Fatty acid oxidation in Salmonella enterica subsp enterica serovar 4512i str CVM23701
Subsystem of AGORA2 Salmonella enterica subsp enterica serovar 4512i str CVM23701, a genome-scale metabolic model of Salmonella enterica subsp enterica serovar 4512i str CVM23701, version 2.01. It holds 21 reactions and 19 genes.

reaction | equation | compartment | EC | gene rule | PMID
acetyl-CoA C-acyltransferase (butanoyl-CoA) (r) | Acetyl-CoA + Butanoyl-CoA <=> 3-Oxohexanoyl-CoA + CoA | cytosol | 2.3.1.16 | (WP_001248125.1 or WP_000438778.1 or SE451236_RS18315 or SE451236_RS00990) or (SE451236_RS00990 or SE451236_RS21370 or SE451236_RS18315 or WP_000665977.1) | -
acetyl-CoA C-acyltransferase (hexanoyl-CoA) (r) | Acetyl-CoA + Hexanoyl-CoA (n-C6:0CoA) <=> 3-Oxooctanoyl-CoA + CoA | cytosol | 2.3.1.16 | SE451236_RS00990 or SE451236_RS18315 or WP_000438778.1 or WP_001248125.1 | -
acetyl-CoA C-acyltransferase (octanoyl-CoA) (r) | Acetyl-CoA + Octanoyl-CoA (n-C8:0CoA) <=> 3-Oxodecanoyl-CoA + CoA | cytosol | 2.3.1.16 | WP_000438778.1 or WP_001248125.1 or SE451236_RS00990 or SE451236_RS18315 | -
acetyl-CoA C-acyltransferase (decanoyl-CoA) (r) | Acetyl-CoA + Decanoyl-CoA (n-C10:0CoA) <=> 3-Oxododecanoyl-CoA + CoA | cytosol | 2.3.1.16 | SE451236_RS18315 or SE451236_RS00990 or WP_001248125.1 or WP_000438778.1 | -
acetyl-CoA C-acyltransferase (dodecanoyl-CoA) (r) | Acetyl-CoA + Dodecanoyl-CoA (n-C12:0CoA) <=> 3-Oxotetradecanoyl-CoA + CoA | cytosol | 2.3.1.16 | WP_000438778.1 or WP_001248125.1 or SE451236_RS18315 or SE451236_RS00990 | -
acetyl-CoA C-acyltransferase (tetradecanoyl-CoA) (r) | Acetyl-CoA + Tetradecanoyl-CoA (n-C14:0CoA) <=> 3-oxopalmitoyl-CoA(4-) + CoA | cytosol | 2.3.1.16 | SE451236_RS00990 or SE451236_RS18315 or WP_001248125.1 or WP_000438778.1 | -
O-Acylcarnitine acylhydrolase | H2O + O-Acylcarnitine <=> R total + L-Carnitine + H+ | cytosol | - | WP_000815468.1 or SE451236_RS10035 | -
crotonobetainyl-CoA: carnitine CoA transferase | L-Carnitine + crotonobetainyl-CoA <=> L-Carnitinyl-CoA + crotonobetaine | cytosol | 2.8.3.21 | SE451236_RS06420 | -
Butyrobetainyl-CoA conversion to crotonobetainyl-CoA | gamma-butyrobetainyl-CoA + NAD+ <=> crotonobetainyl-CoA + H+ + NADH | cytosol | - | - | -
Acylcoa Hydrolase, Cis, Cis-11, 14-Eicosadienoyl Coenzyme A | cis,cis-11,14-eicosadienoyl-CoA + H2O => CoA + Cis,Cis-11,14-Eicosadienoic Acid + H+ | cytosol | - | WP_000425488.1 or SE451236_RS17330 | -
(13Z,16Z)-Docosadi-13,16-enoyl-CoA hydrolase | (13Z,16Z)-Docosadi-13,16-enoyl-CoA + H2O <=> CoA + 13,16-Docosadienoic acid + 2 H+ | cytosol | - | SE451236_RS17330 or WP_000425488.1 | -
fatty-acyl-ACP hydrolase | H2O + Octanoyl-ACP (n-C8:0ACP) => acyl carrier protein + H+ + octanoate (n-C8:0) | cytosol | 3.1.2.21 | WP_000425488.1 or SE451236_RS17330 | -
Acetyl Coenzyme A Acp Transacylase | acyl carrier protein + Acetyl-CoA <=> Acetyl-ACP + CoA | cytosol | 2.3.1.38 | SE451236_RS11945 and SE451236_RS11965 | -
fatty-acyl-ACP hydrolase | Decanoyl-ACP (n-C10:0ACP) + H2O <=> acyl carrier protein + caprate + H+ | cytosol | - | WP_000425488.1 or SE451236_RS17330 | -
Malonyl Coenzyme A-Acp Transacylase | acyl carrier protein + Malonyl-CoA <=> CoA + Malonyl-[acyl-carrier protein] | cytosol | 2.3.1.85 | SE451236_RS11950 | -
(3S)-3-Hydroxyacyl-CoA:NAD+ oxidoreductase | (S)-3-Hydroxyacyl-CoA + NAD+ <=> 3-Oxoacyl-CoA + H+ + NADH | cytosol | - | SE451236_RS00985 or SE451236_RS18310 | -
Palmitoyl Coenzyme A Hydrolase | clupanodonyl CoA + H2O => clupanodonic acid + CoA + H+ | cytosol | 3.1.2.2 | WP_000425488.1 or SE451236_RS17330 | -
Palmitoyl Coenzyme A Hydrolase | 11Z,14Z,17Z-Eicosatrienoyl Coenzyme A + H2O => 11,14,17-Eicosatrienoic acid + CoA + H+ | cytosol | 3.1.2.2 | SE451236_RS17330 or WP_000425488.1 | -
Palmitoyl Coenzyme A Hydrolase | adrenyl coenzyme A + H2O => adrenic acid + CoA + H+ | cytosol | 3.1.2.2 | WP_000425488.1 or SE451236_RS17330 | -
Palmitoyl-CoA:retinol O-acyltransferase | O2 + Palmitoyl-CoA (n-C16:0CoA) + All-trans-Retinol => Retinyl Palmitate + CoA + H2O | cytosol | - | WP_000086692.1 or SE451236_RS18055 | -
(5-Glutamyl)-Peptide:Amino-Acid 5-Glutamyltransferase Arachidonic Acid Metabolism | H2O + leukotriene C4(2-) <=> L-glutamate + Leukotriene D4 | cytosol | 3.4.19.14 | WP_001113069.1 | -

Genes: WP_001248125.1, WP_000438778.1, SE451236_RS18315, SE451236_RS00990, SE451236_RS21370, WP_000665977.1, WP_000815468.1, SE451236_RS10035, SE451236_RS11945, SE451236_RS11965, WP_000425488.1, SE451236_RS17330, SE451236_RS06420, SE451236_RS00985, SE451236_RS18310, SE451236_RS11950, WP_000086692.1, SE451236_RS18055, WP_001113069.1